# beta-Lactam resistance - Massilia sp. NR 4-1
KEGG pathway mnr01501
Organism: Massilia sp. NR 4-1 (Prokaryotes > Bacteria > Betaproteobacteria > Massilia)
Derived from the reference map by orthology, which does not show that the pathway is active here.
Class: Human Diseases > Drug resistance: antimicrobial

[Interactions and regulation (reference wiring, genes placed by orthology)]
- ACZ75_01995 [nagZ] indirectly inhibits ACZ75_06540 [blaI] group (ACZ75_06540 [blaI], ACZ75_00060 [blaI], ACZ75_01920 [blaI], ACZ75_16030 [blaI], ACZ75_26630 [blaI]).
- ACZ75_06540 [blaI] group represses expression of ACZ75_03930 [penP].
- ampC inhibits beta-Lactam antibiotics.
- beta-Lactam antibiotics inhibits ACZ75_07355 [mrcA]/ACZ75_16455 [mrcA], ACZ75_14060 [ftsI], the complex of ACZ75_25400 [acrB]/ACZ75_26475 [acrB] + ACZ75_25405 [acrA] group (ACZ75_25405 [acrA], ACZ75_26470 [acrA], ACZ75_20710 [acrA], ACZ75_21620 [acrA], ACZ75_23430 [acrA], ACZ75_11125 [acrA]) + ACZ75_21710 [tolC] group (ACZ75_21710 [tolC], ACZ75_04860 [tolC], ACZ75_25395 [oprM], ACZ75_26480 [oprM], ACZ75_19070 [oprM], ACZ75_24015 [oprM]) and ACZ75_04335 [abcA].
- beta-Lactam antibiotics indirectly activates ACZ75_19620 [ampG]/ACZ75_12415 [ampG].
- beta-Lactam antibiotics activates ACZ75_16035 [blaR1]/ACZ75_14620 [blaR1].
- ACZ75_16035 [blaR1]/ACZ75_14620 [blaR1] inhibits ACZ75_06540 [blaI] group.
- ACZ75_19620 [ampG]/ACZ75_12415 [ampG] indirectly activates ACZ75_01995 [nagZ].
- ACZ75_03930 [penP] inhibits beta-Lactam antibiotics.

[Genes]
- ACZ75_19620: beta-lactamase [K08218]
- ACZ75_12415: MFS transporter [K08218]
- ACZ75_01995: glycoside hydrolase [K01207; EC 3.2.1.52]
- ampC (ACZ75_01930): D-alanyl-D-alanine carboxypeptidase [K01467; EC 3.5.2.6]
- ACZ75_16035: peptidase M56 [K02172]
- ACZ75_14620: hypothetical protein [K02172]
- ACZ75_06540: penicillinase repressor [K02171]
- ACZ75_00060: beta-lactamase [K02171]
- ACZ75_01920: penicillinase repressor [K02171]
- ACZ75_16030: transcriptional regulator [K02171]
- ACZ75_26630: transcriptional regulator [K02171]
- ACZ75_03930: beta-lactamase [K17836; EC 3.5.2.6]
- ACZ75_25405: multidrug transporter [K03585]
- ACZ75_26470: hemolysin D [K03585]
- ACZ75_20710: hypothetical protein [K03585]
- ACZ75_21620: secretion protein HlyD [K03585]
- ACZ75_23430: MFP transporter [K03585]
- ACZ75_11125: secretion protein HlyD [K03585]
- ACZ75_25400: acriflavine resistance protein B [K18138]
- ACZ75_26475: multidrug transporter [K18138]
- ACZ75_25395: multidrug transporter [K18139]
- ACZ75_26480: multidrug transporter [K18139]
- ACZ75_19070: hypothetical protein [K18139]
- ACZ75_24015: transporter [K18139]
- ACZ75_21710: channel protein TolC [K12340]
- ACZ75_04860: hypothetical protein [K12340]
- ACZ75_04335: hypothetical protein [K18104; EC 7.6.2.2]
- ACZ75_07355: penicillin-binding protein [K05366; EC 2.4.99.28, 3.4.16.4]
- ACZ75_16455: penicillin-binding protein [K05366; EC 2.4.99.28, 3.4.16.4]
- ACZ75_14060: cell division protein [K03587; EC 3.4.16.4]

[Modules complete in this genome]
- beta-Lactam resistance, Bla system (M00627)
